One subsystem of Lactobacillus parabuchneri strain FAM23280 (Tjmoutinho/Lactobacillus), a genome-scale metabolic model of Lentilactobacillus parabuchneri: 4 reactions and 5 genes.
The model file names no subsystems; reactions are grouped by the subsystem or pathway that their identifiers have in BiGG, VMH, KEGG or MetaCyc, so a group may be only a fragment of its pathway.

1. rxn07875, EC 1.2.1.-, 1.2.1.86
   H2O + NAD + Geranial ⇌ NADH + 2 H+ + Geranic acid  (cytosol)
   Genes: 152331__SBML_DOT SBML_DOT__peg_._1359

2. rxn07876, EC 1.2.1.-
   H2O + NAD + (R)-(+)-Citronellal ⇌ NADH + 2 H+ + Citronellate  (cytosol)
   Genes: 152331__SBML_DOT SBML_DOT__peg_._1359

3. rxn07885, EC 1.2.1.-
   H2O + NAD + (S)-(-)-Citronellal ⇌ NADH + 2 H+ + Citronellate  (cytosol)
   Genes: 152331__SBML_DOT SBML_DOT__peg_._1359

4. 3-hydroxy-5-methylhex-4-enoyl-CoA:NAD+ oxidoreductase, EC 1.1.1.35
   NAD + 3-Hydroxy-5-methylhex-4-enoyl-CoA ⇌ NADH + H+ + 5-Methyl-3-oxo-4-hexenoyl-CoA  (cytosol)
   Genes: 152331__SBML_DOT SBML_DOT__peg_._1003 or 152331__SBML_DOT SBML_DOT__peg_._1841 or 152331__SBML_DOT SBML_DOT__peg_._888

Subsystem: Geraniol degradation